Path2Models BMID000000141774: Amino sugar and nucleotide sugar metabolism
Organism: Polaromonas sp. (strain JS666 / ATCC BAA-500)
30 reactions and 34 genes.
The model assigns no subsystems; reactions are grouped by the KEGG pathway of their KEGG reaction, so a group may be only a fragment of its pathway. Arrows are two-way because the pipeline did not curate directions.

1. GDP-L-fucose:NADP+ 4-oxidoreductase (3,5-epimerizing) (MNXR2597_i), EC 1.1.1.271
   H(+) + GDP-4-dehydro-6-deoxy-alpha-D-mannose(2-) + NADPH <=> GDP-beta-L-fucose(2-) + NADP(+)  (intracellular)
   Genes: Bpro_4000

2. UDP-N-acetylmuramate:NADP+ oxidoreductase (MNXR55988_i), EC 1.1.1.158
   H(+) + UDP-N-acetyl-3-O-(1-carboxylatovinyl)-alpha-D-glucosamine + NADPH <=> NADP(+) + UDP-N-acetyl-alpha-D-muramate  (intracellular)
   Genes: Bpro_1597 or MetaCyc_GHI4_2318_MONOMER

3. CDP-4-dehydro-3,6-dideoxy-D-glucose:NADP+ 3-oxydoreductase (MNXR15327_i), EC 1.17.1.1
   H(+) + CDP-4-dehydro-6-deoxy-D-glucose(2-) + NADPH <=> CDP-4-dehydro-3,6-dideoxy-D-glucose(2-) + H2O + NADP(+)  (intracellular)
   Genes: Bpro_3790 or Bpro_4011

4. CDP-4-dehydro-3,6-dideoxy-D-glucose:NAD+ 3-oxydoreductase (MNXR15326_i), EC 1.17.1.1
   H(+) + NADH(2-) + CDP-4-dehydro-6-deoxy-D-glucose(2-) <=> CDP-4-dehydro-3,6-dideoxy-D-glucose(2-) + H2O + NAD(+)  (intracellular)
   Genes: Bpro_3790 or Bpro_4011

5. UDP-N-acetylmuramate:NADP+ oxidoreductase (MNXR56251_i), EC 1.1.1.158
   H(+) + NADH(2-) + UDP-N-acetyl-3-O-(1-carboxylatovinyl)-alpha-D-glucosamine <=> UDP-N-acetyl-alpha-D-muramate + NAD(+)  (intracellular)
   Genes: Bpro_1597

6. R06894 (MNXR60312_i), EC 1.1.1.-
   H2O + 2 NAD(+) + UDP-N-acetyl-alpha-D-galactosamine <=> 2 H(+) + H(+) + 2 NADH(2-) + UDP-N-2-acetamido-2-deoxy-alpha-D-glucuronate  (intracellular)
   Genes: Bpro_3997

7. GDP-mannose 4,6-hydro-lyase (GDP-4-dehydro-6-deoxy-D-mannose-forming) (MNXR2783_i), EC 4.2.1.47
   H2O + GDP-4-dehydro-6-deoxy-alpha-D-mannose(2-) <=> GDP-alpha-D-mannose  (intracellular)
   Genes: Bpro_4012 or MetaCyc_GHI4_4730_MONOMER

8. GTP:alpha-D-mannose-1-phosphate guanylyltransferase (MNXR3412_i), EC 2.7.7.13
   H(+) + GTP + alpha-D-mannose 1-phosphate(2-) <=> diphosphate(3-) + GDP-alpha-D-mannose  (intracellular)
   Genes: Bpro_3999 or Bpro_4942 or MetaCyc_GHI4_357_MONOMER

9. GDP:D-mannose-1-phosphate guanylyltransferase (MNXR55693_i), EC 2.7.7.22
   H(+) + GDP-alpha-D-mannose + phosphate <=> H(+) + GDP(2-) + alpha-D-mannose 1-phosphate(2-)  (intracellular)
   Genes: Bpro_3999 or Bpro_4942 or MetaCyc_GHI4_357_MONOMER or MetaCyc_GHI4_4717_MONOMER

10. D-mannose 6-phosphate 1,6-phosphomutase (MNXR4351_i), EC 5.4.2.8
   alpha-D-mannose 1-phosphate(2-) <=> D-mannopyranose 6-phosphate(2-)  (intracellular)
   Genes: Bpro_1639 or MetaCyc_GHI4_2360_MONOMER

11. D-mannose-6-phosphate aldose-ketose-isomerase (MNXR35641_i), EC 5.3.1.8
   beta-D-fructofuranose 6-phosphate(2-) <=> D-mannopyranose 6-phosphate(2-)  (intracellular)
   Genes: MetaCyc_GHI4_357_MONOMER

12. UTP:alpha-D-glucose-1-phosphate uridylyltransferase (MNXR37123_i), EC 2.7.7.9
   H(+) + diphosphate(3-) + UDP-D-glucose(2-) <=> H(+) + UTP (3-) + alpha-D-glucose 1-phosphate(2-)  (intracellular)
   Genes: Bpro_3723 or MetaCyc_GHI4_4442_MONOMER

13. CTP:alpha-D-glucose-1-phosphate cytidylyltransferase (MNXR33817_i), EC 2.7.7.33
   H(+) + diphosphate(3-) + CDP-D-glucose(2-) <=> H(+) + CTP(3-) + alpha-D-glucose 1-phosphate(2-)  (intracellular)
   Genes: Bpro_4009

14. UDP-glucose:alpha-D-galactose-1-phosphate uridylyltransferase (MNXR56013_i), EC 2.7.7.12
   alpha-D-galactose 1-phosphate(2-) + UDP-D-glucose(2-) <=> alpha-D-glucose 1-phosphate(2-) + UDP-alpha-D-galactose  (intracellular)

15. alpha-D-Glucose 1-phosphate 1,6-phosphomutase (MNXR34277_i), EC 5.4.2.10, 5.4.2.2, 5.4.2.5, 5.4.2.6, 5.4.2.8
   alpha-D-glucose 6-phosphate(2-) <=> alpha-D-glucose 1-phosphate(2-)  (intracellular)

16. UDP-glucose 4-epimerase (MNXR55998_i), EC 5.1.3.2
   UDP-D-glucose(2-) <=> UDP-alpha-D-galactose  (intracellular)
   Genes: Bpro_1892 or MetaCyc_GHI4_2613_MONOMER

17. UTP:N-acetyl-alpha-D-glucosamine-1-phosphate uridylyltransferase (MNXR5200_i), EC 2.7.7.23
   H(+) + diphosphate(3-) + UDP-N-acetyl-alpha-D-glucosamine(2-) <=> H(+) + UTP (3-) + N-acetyl-alpha-D-glucosamine 1-phosphate(2-)  (intracellular)
   Genes: Bpro_0671 or MetaCyc_GHI4_1392_MONOMER

18. Acetyl-CoA:D-glucosamine-1-phosphate N-acetyltransferase (MNXR2417_i), EC 2.3.1.157
   H(+) + CoA + N-acetyl-alpha-D-glucosamine 1-phosphate(2-) <=> acetyl-CoA(4-) + alpha-D-glucosamine 1-phosphate(1-)  (intracellular)
   Genes: Bpro_0671 or MetaCyc_GHI4_1392_MONOMER

19. D-Glucosamine 1-phosphate 1,6-phosphomutase (MNXR4183_i), EC 5.4.2.10, 5.4.2.2
   alpha-D-glucosamine 1-phosphate(1-) <=> 2-ammonio-2-deoxy-D-glucopyranose 6-phosphate(1-)  (intracellular)
   Genes: Bpro_2850 or MetaCyc_GHI4_3571_MONOMER

20. L-glutamine:D-fructose-6-phosphate isomerase (deaminating) (MNXR37162_i), EC 2.6.1.16
   L-glutamine zwitterion + beta-D-fructofuranose 6-phosphate(2-) <=> 2-ammonio-2-deoxy-D-glucopyranose 6-phosphate(1-) + L-glutamate  (intracellular)
   Genes: Bpro_0675 or MetaCyc_GHI4_1396_MONOMER

21. D-glucosamine-6-phosphate aminohydrolase (ketol isomerizing) (MNXR37125_i), EC 3.5.99.6
   H2O + 2-ammonio-2-deoxy-D-glucopyranose 6-phosphate(1-) <=> NH4(+) + beta-D-fructofuranose 6-phosphate(2-)  (intracellular)
   Genes: Bpro_0675

22. alpha-D-Glucose 6-phosphate ketol-isomerase (MNXR35757_i), EC 5.3.1.9
   beta-D-fructofuranose 6-phosphate(2-) <=> alpha-D-glucose 6-phosphate(2-)  (intracellular)
   Genes: Bpro_0753 or MetaCyc_GHI4_1474_MONOMER

23. ATP:alpha-D-glucose 6-phosphotransferase (MNXR14890_i), EC 2.7.1.1, 2.7.1.2
   H(+) + alpha-D-glucose 6-phosphate(2-) + ADP <=> ATP + alpha-D-glucose  (intracellular)
   Genes: Bpro_4084

24. Polyphosphate:D-glucose 6-phosphotransferase (MNXR14977_i), EC 2.7.1.63
   an oligophosphate + alpha-D-glucose <=> an oligophosphate + alpha-D-glucose 6-phosphate(2-)  (intracellular)
   Genes: Bpro_4084

25. ATP:D-fructose 6-phosphotransferase (MNXR35952_i), EC 2.7.1.1, 2.7.1.4
   H(+) + ADP + beta-D-fructofuranose 6-phosphate(2-) <=> beta-D-fructofuranose + ATP  (intracellular)
   Genes: Bpro_3202

26. UDP-N-acetyl-D-glucosamine 4-epimerase (MNXR55978_i), EC 5.1.3.2, 5.1.3.7
   UDP-N-acetyl-alpha-D-glucosamine(2-) <=> UDP-N-acetyl-alpha-D-galactosamine  (intracellular)
   Genes: Bpro_3996

27. Phosphoenolpyruvate:UDP-N-acetyl-D-glucosamine 1-carboxyvinyl-transferase (MNXR55980_i), EC 2.5.1.7
   UDP-N-acetyl-alpha-D-glucosamine(2-) + phosphoenolpyruvate <=> UDP-N-acetyl-3-O-(1-carboxylatovinyl)-alpha-D-glucosamine + phosphate  (intracellular)
   Genes: Bpro_0802 or MetaCyc_GHI4_1523_MONOMER

28. chitobiose N-acetylglucosaminohydrolase (MNXR5635_i), EC 3.2.1.52
   N,N'-diacetylchitobiose + H2O <=> 2 N-acetyl-D-glucosamine  (intracellular)
   Genes: Bpro_3630

29. CDPglucose 4,6-hydro-lyase (MNXR15051_i), EC 4.2.1.45
   CDP-4-dehydro-6-deoxy-D-glucose(2-) + H2O <=> CDP-D-glucose(2-)  (intracellular)
   Genes: Bpro_4010

30. N-acetylmuramate 6-phosphate hydro-lyase (N-acetyl-D-glucosamine 6-phosphate forming) (MNXR393_i), EC 4.2.1.126
   (R)-lactate + N-acetyl-D-glucosamine 6-phosphate <=> N-acetyl-beta-muramate 6-phosphate + H2O  (intracellular)